Pyrimidine metabolism in Gardnerella vaginalis
Subsystem of 2702.194 (emmamglass/bacterialvaginosis_interactions), a genome-scale metabolic model of Gardnerella vaginalis. It holds 34 reactions and 34 genes.
The model file names no subsystems; reactions are grouped by the subsystem or pathway that their identifiers have in BiGG, VMH, KEGG or MetaCyc, so a group may be only a fragment of its pathway.
Identifiers like bla:BLA_0674 are KEGG genes, often of other species, which seem to stand in for this genome's matching genes.

1. OPRT (rxn38243_c), EC 2.4.2.10
   Orotidylic acid + PPi + H+ <=> PRPP + Orotate  (cytosol)
   Genes: bla:BLA_0674 or gvg:HMPREF0421_20753

2. UMP diphosphorylase (rxn29942_c), EC 2.4.2.9
   Uracil + PRPP => PPi + H+ + UMP  (cytosol)
   Genes: gvg:HMPREF0421_20089

3. Ump Kinase (rxn32095_c), EC 2.7.4.14, 2.7.4.22, 2.7.4.4
   UMP + ATP + H+ <=> ADP + UDP  (cytosol)
   Genes: gvg:HMPREF0421_20809 or ske:Sked_19860

4. Rxnqt-4150 (rxn31059_c), EC 3.1.3.5
   H2O + UMP => Uridine + Phosphate  (cytosol)
   Genes: bih:BIP78_1623

5. Uridine:Phosphate Alpha-D-Ribosyltransferase (rxn01366_c), EC 2.4.2.2, 2.4.2.3
   Phosphate + Uridine <=> Uracil + Ribose 1-phosphate  (cytosol)
   Genes: psyt:DSAG12_03462

6. deoxyuridine:orthophosphate 2-deoxy-D-ribosyltransferase (rxn01799_c), EC 2.4.2.1, 2.4.2.23, 2.4.2.3
   Phosphate + Deoxyuridine <=> deoxyribose-1-phosphate + Uracil  (cytosol)
   Genes: psyt:DSAG12_03462

7. dTTP:uridine 5'-phosphotransferase (rxn01516_c), EC 2.7.1.48
   Uridine + TTP <=> H+ + UMP + dTDP  (cytosol)

8. Thymidylate Kinase (rxn33672_c), EC 2.7.4.12, 2.7.4.13, 2.7.4.9
   ATP + H+ + dTMP <=> dTDP + ADP  (cytosol)
   Genes: gvg:HMPREF0421_20269

9. (S)-dihydroorotate:quinone oxidoreductase (rxn31423_c), EC 1.3.5.2
   S-Dihydroorotate + Chinone <=> Orotate + Quinol  (cytosol)
   Genes: gvg:HMPREF0421_20395

10. (S)-Dihydroorotate:Nad+ Oxidoreductase (rxn01361_c), EC 1.3.1.14, 1.3.3.2
   NAD + S-Dihydroorotate <=> NADH + H+ + Orotate  (cytosol)
   Genes: gvg:HMPREF0421_20752

11. Cytidylate Kinase (rxn27766_c), EC 2.7.4.14, 2.7.4.25
   CMP + ATP + H+ <=> CDP + ADP  (cytosol)
   Genes: ske:Sked_19860

12. 2'-Deoxycytidine diphosphate:oxidized-thioredoxin 2'-oxidoreductase (rxn30430_c), EC 1.17.4.1
   CDP + trdrd <=> H2O + dCDP + trdox  (cytosol)
   Genes: gvg:HMPREF0421_21333 or gvg:HMPREF0421_21332 or mev:Metev_0772

13. Cytidylate Kinase (rxn28376_c), EC 2.7.4.14, 2.7.4.25
   dCMP + ATP + H+ <=> dCDP + ADP  (cytosol)
   Genes: ske:Sked_19860

14. 2'-Deoxyuridine 5'-diphosphate:oxidized-thioredoxin (rxn30431_c), EC 1.17.4.1
   UDP + trdrd <=> dUDP + H2O + trdox  (cytosol)
   Genes: gvg:HMPREF0421_21333 or gvg:HMPREF0421_21332 or mev:Metev_0772

15. ATP:dUMP phosphotransferase (rxn30447_c), EC 2.7.4.4, 2.7.4.9
   ATP + H+ + dUMP <=> ADP + dUDP  (cytosol)
   Genes: gvg:HMPREF0421_20269

16. ATP:dUDP phosphotransferase (rxn19645_c), EC 2.7.4.6
   ATP + dUDP <=> ADP + dUTP  (cytosol)

17. Dutp Pyrophosphatase (rxn32257_c), EC 3.6.1.19, 3.6.1.23
   dUTP + H2O => dUMP + PPi + 2 H+  (cytosol)
   Genes: gvg:HMPREF0421_20624 or gvg:HMPREF0421_20398 or hadh:FRZ61_49710 or cst:CLOST_0588

18. 5,10-Methylenetetrahydrofolate:dUMP C-methyltransferase (rxn32556_c), EC 2.1.1.45
   5-10-Methylenetetrahydrofolate + dUMP => dTMP + Dihydrofolate  (cytosol)
   Genes: gvg:HMPREF0421_20547

19. 5'-nucleotidase (dTMP) (rxn29955_c), EC 3.1.3.35, 3.1.3.5
   H2O + dTMP => Thymidine + Phosphate  (cytosol)
   Genes: bih:BIP78_1623

20. 5'-Nucleotidase (Dump) (rxn29956_c), EC 3.1.3.5
   H2O + dUMP => Deoxyuridine + Phosphate  (cytosol)
   Genes: bih:BIP78_1623

21. Dctp Deaminase (rxn32567_c), EC 3.5.4.13
   dCTP + H2O + H+ <=> NH3 + dUTP  (cytosol)
   Genes: gvg:HMPREF0421_20194

22. Thioredoxin Reductase (Nadph) (rxn32758_c), EC 1.6.4.5, 1.8.1.9
   NADPH + H+ + trdox <=> NADP + trdrd  (cytosol)
   Genes: tvo:TVG1183005 or cmr:Cycma_1744 or gvg:HMPREF0421_20118 or tsm:ASU32_13775

23. CARBPSYN-RXN (rxn38060_c), EC 6.3.5.5
   H2O + 2 ATP + L-Glutamine + H2CO3 => Carbamoylphosphate + 2 ADP + Phosphate + L-Glutamate + 2 H+  (cytosol)
   Genes: gvg:HMPREF0421_20757 or gvg:HMPREF0421_20758 or haxi:HAALTHF_04080n

24. ASPCARBTRANS-RXN (rxn35448_c), EC 2.1.3.2
   L-Aspartate + Carbamoylphosphate => Phosphate + H+ + N-Carbamoyl-L-aspartate  (cytosol)
   Genes: gvg:HMPREF0421_20748

25. Dihydroorotase (rxn35449_c), EC 3.5.2.3
   N-Carbamoyl-L-aspartate + H+ <=> H2O + S-Dihydroorotate  (cytosol)
   Genes: gvg:HMPREF0421_20749

26. ATP:pseudouridine 5'-phosphotransferase (rxn02375_c), EC 2.7.1.83
   Pseudouridine + ATP <=> Pseudouridine 5'-phosphate + ADP + H+  (cytosol)
   Genes: gvg:HMPREF0421_21148

27. Cytidine-5'-Monophosphate Phosphoribohydrolase (rxn15049_c), EC 3.2.2.10
   H2O + CMP <=> Cytosine + alpha-D-Ribose 5-phosphate  (cytosol)
   Genes: prag:EKN56_03970

28. 5'-Nucleotidase (Dcmp) (rxn29952_c), EC 3.1.3.-, 3.1.3.5
   H2O + dCMP => Deoxycytidine + Phosphate  (cytosol)
   Genes: bih:BIP78_1623

29. Cytidine-5'-Monophosphate Phosphohydrolase (rxn32982_c), EC 3.1.3.5, 3.1.3.91
   H2O + CMP => Cytidine + Phosphate  (cytosol)
   Genes: bih:BIP78_1623

30. ODCase (rxn38244_c), EC 4.1.1.23
   H+ + Orotidylic acid => CO2 + UMP  (cytosol)
   Genes: gvg:HMPREF0421_20750 or gvg:HMPREF0421_20759

31. P1,P4-Bis(5'-Uridyl)-Tetraphosphate Uridylohydrolase (rxn00714_c), EC 3.6.1.17
   UppppU + H2O => UTP + H+ + UMP  (cytosol)
   Genes: pas:Pars_2202

32. CTP synthase (rxn33242_c), EC 6.3.4.2
   H2O + ATP + L-Glutamine + UTP => CTP + ADP + Phosphate + L-Glutamate + 2 H+  (cytosol)
   Genes: gvg:HMPREF0421_21084

33. CTP aminohydrolase (rxn00407_c), EC 3.5.4.13
   H2O + CTP + H+ <=> NH3 + UTP  (cytosol)
   Genes: gvg:HMPREF0421_20194

34. Utp:Ammonia Ligase (Adp-Forming) (rxn32058_c), EC 6.3.4.2
   ATP + NH3 + UTP => ADP + Phosphate + CTP + 2 H+  (cytosol)
   Genes: gvg:HMPREF0421_21084

Genes: gvg:HMPREF0421_20624, gvg:HMPREF0421_20398, hadh:FRZ61_49710, cst:CLOST_0588, gvg:HMPREF0421_21084, gvg:HMPREF0421_20809, ske:Sked_19860, gvg:HMPREF0421_20395, bla:BLA_0674, gvg:HMPREF0421_20753, gvg:HMPREF0421_20757, gvg:HMPREF0421_20758, haxi:HAALTHF_04080n, gvg:HMPREF0421_20749, gvg:HMPREF0421_20089, gvg:HMPREF0421_21333, gvg:HMPREF0421_21332, mev:Metev_0772, tvo:TVG1183005, cmr:Cycma_1744, gvg:HMPREF0421_20118, tsm:ASU32_13775, gvg:HMPREF0421_21148, gvg:HMPREF0421_20752, gvg:HMPREF0421_20547, prag:EKN56_03970, bih:BIP78_1623, psyt:DSAG12_03462, gvg:HMPREF0421_20750, gvg:HMPREF0421_20759, gvg:HMPREF0421_20194, gvg:HMPREF0421_20748, pas:Pars_2202, gvg:HMPREF0421_20269